SRR9220488.asm1 (Gibbons-Lab/2021_microbiome_course_data): Glycerophospholipid metabolism (part 1 of 2)
Organism: an organism or community that the file does not name
161 reactions and 38 genes.
The model file names no subsystems; reactions are grouped by the subsystem or pathway that their identifiers have in BiGG, VMH, KEGG or MetaCyc, so a group may be only a fragment of its pathway.

1. 2 acyl acyl carrier protein glycerophospho glycerol acyltransferase  n C160 (2AACLPGT161)
   2-Acyl-sn-glycero-3-phosphoglycerol (n-C16:1) + Cis-hexadec-9-enoyl-[acyl-carrier protein] (n-C16:1) → Acyl carrier protein + Phosphatidylglycerol (dihexadec-9-enoyl, n-C16:1)  (cytosol)
   Genes: k141_86_175

2. 2 acyl acyl carrier protein glycerophospho glycerol acyltransferase  n C160 (2AACLPPEAT161)
   2-Acyl-sn-glycero-3-phosphoethanolamine (n-C16:1) + Cis-hexadec-9-enoyl-[acyl-carrier protein] (n-C16:1) → Acyl carrier protein + Phosphatidylethanolamine (dihexadec-9enoyl, n-C16:1)  (cytosol)
   Genes: k141_86_175

3. 2-acyl-glycerophospho-ethanolamine acyltransferase (n-C14:0) (2AGPEAT140)
   2-Acyl-sn-glycero-3-phosphoethanolamine (n-C14:0) + ATP + Tetradecanoate (n-C14:0) → AMP + Phosphatidylethanolamine (ditetradecanoyl, n-C14:0) + Diphosphate  (cytosol)
   Genes: k141_526_10 or k141_86_176
   MetaNetX MNXR94758

4. 2-acyl-glycerophospho-ethanolamine acyltransferase (n-C16:0) (2AGPEAT160), EC 2.3.1.40
   2-Acyl-sn-glycero-3-phosphoethanolamine (n-C16:0) + ATP + Hexadecanoate (n-C16:0) → AMP + Phosphatidylethanolamine (dihexadecanoyl, n-C16:0) + Diphosphate  (cytosol)
   Genes: k141_526_10 or k141_86_176
   MetaNetX MNXR94760

5. 2-acyl-glycerophospho-ethanolamine acyltransferase (n-C18:0) (2AGPEAT180), EC 2.3.1.40
   2-Acyl-sn-glycero-3-phosphoethanolamine (n-C18:0) + ATP + Octadecanoate (n-C18:0) → AMP + Phosphatidylethanolamine (dioctadecanoyl, n-C18:0) + Diphosphate  (cytosol)
   Genes: k141_526_10 or k141_86_176
   MetaNetX MNXR94762

6. 2-acyl-glycerophospho-ethanolamine acyltransferase (n-C18:1) (2AGPEAT181)
   2-Acyl-sn-glycero-3-phosphoethanolamine (n-C18:1) + ATP + Octadecenoate (n-C18:1) → AMP + Phosphatidylethanolamine (dioctadec-11-enoyl, n-C18:1) + Diphosphate  (cytosol)
   Genes: k141_526_10 or k141_86_176
   MetaNetX MNXR94763

7. 2-acyl-glycerophospho-glycerol acyltransferase (n-C14:0) (2AGPGAT140)
   2-Acyl-sn-glycero-3-phosphoglycerol (n-C14:0) + ATP + Tetradecanoate (n-C14:0) → AMP + Phosphatidylglycerol (ditetradecanoyl, n-C14:0) + Diphosphate  (cytosol)
   Genes: k141_526_10 or k141_86_176
   MetaNetX MNXR94772

8. 2-acyl-glycerophospho-glycerol acyltransferase (n-C16:0) (2AGPGAT160)
   2-Acyl-sn-glycero-3-phosphoglycerol (n-C16:0) + ATP + Hexadecanoate (n-C16:0) → AMP + Phosphatidylglycerol (dihexadecanoyl, n-C16:0) + Diphosphate  (cytosol)
   Genes: k141_526_10 or k141_86_176
   MetaNetX MNXR94774

9. 2-acyl-glycerophospho-glycerol acyltransferase (n-C18:0) (2AGPGAT180)
   2-Acyl-sn-glycero-3-phosphoglycerol (n-C18:0) + ATP + Octadecanoate (n-C18:0) → AMP + Phosphatidylglycerol (dioctadecanoyl, n-C18:0) + Diphosphate  (cytosol)
   Genes: k141_526_10 or k141_86_176
   MetaNetX MNXR94776

10. 2-acyl-glycerophospho-glycerol acyltransferase (n-C18:1) (2AGPGAT181)
   2-Acyl-sn-glycero-3-phosphoglycerol (n-C18:1) + ATP + Octadecenoate (n-C18:1) → AMP + Phosphatidylglycerol (dioctadec-11-enoyl, n-C18:1) + Diphosphate  (cytosol)
   Genes: k141_526_10 or k141_86_176
   MetaNetX MNXR94777

11. Acyl-(acyl carrier protein):phosphate acyltransferase (C12:0) (ACPPAT120)
   Dodecanoyl-ACP (n-C12:0ACP) + H+ + Phosphate → Acyl carrier protein + Dodecanoly-phosphate (n-C12:0)  (cytosol)
   Genes: k141_654_66 or (k141_654_62 and k141_654_66)
   MetaNetX MNXR95395

12. Acyl-phosphate:glycerol-3-phosphate acyltransferase (C12:0) (APG3PAT120)
   Dodecanoly-phosphate (n-C12:0) + Glycerol 3-phosphate → 1-dodecanoyl-sn-glycerol 3-phosphate + H+ + Phosphate  (cytosol)
   Genes: k141_378_200
   MetaNetX MNXR95869

13. 1-tetradecanoyl-sn-glycerol 3-phosphate O-acyltransferase (n-C12:0) (AGPAT120), EC 2.3.1.51
   1-dodecanoyl-sn-glycerol 3-phosphate + Dodecanoyl-ACP (n-C12:0ACP) → Acyl carrier protein + 1,2-didodecanoyl-sn-glycerol 3-phosphate  (cytosol)
   Genes: k141_206_16 or k141_378_243
   MetaNetX MNXR95558

14. CDP-diacylglycerol synthetase (n-C12:0) (DASYN120), EC 2.7.7.41
   CTP + H+ + 1,2-didodecanoyl-sn-glycerol 3-phosphate → CDP-1,2-didodecanoylglycerol + Diphosphate  (cytosol)
   Genes: k141_507_35 or k141_5_18
   MetaNetX MNXR97154

15. CDP-Diacylglycerol pyrophostatase (n-C12:0) (CDAPPA120), EC 3.6.1.26
   CDP-1,2-didodecanoylglycerol + H2O → CMP + 2 H+ + 1,2-didodecanoyl-sn-glycerol 3-phosphate  (cytosol)
   Genes: k141_231_70
   MetaNetX MNXR96500

16. Phosphatidate phosphatase (n-C12:0) (PAPA120)
   H2O + 1,2-didodecanoyl-sn-glycerol 3-phosphate → 1,2-Diacyl-sn-glycerol (didodecanoyl, n-C12:0) + Phosphate  (cytosol)
   Genes: k141_410_64
   MetaNetX MNXR102347

17. Diacylglycerol kinase (n-C12:0) (DAGK120)
   1,2-Diacyl-sn-glycerol (didodecanoyl, n-C12:0) + ATP → ADP + H+ + 1,2-didodecanoyl-sn-glycerol 3-phosphate  (cytosol)
   Genes: k141_104_10 or k141_409_96 or k141_682_8
   MetaNetX MNXR97091

18. Phosphatidylglycerol synthase (n-C12:0) (PGSA120), EC 2.7.8.5
   CDP-1,2-didodecanoylglycerol + Glycerol 3-phosphate → CMP + H+ + Phosphatidylglycerophosphate (didodecanoyl, n-C12:0)  (cytosol)
   Genes: k141_83_9
   MetaNetX MNXR102589

19. Phosphatidylglycerol phosphate phosphatase (n-C14:0) (PGPP120), EC 3.1.3.27
   H2O + Phosphatidylglycerophosphate (didodecanoyl, n-C12:0) → Phosphatidylglycerol (didodecanoyl, n-C12:0) + Phosphate  (cytosol)
   Genes: k141_410_64 or k141_573_30
   MetaNetX MNXR102560

20. Phosphatidylserine syntase (n-C12:0) (PSSA120), EC 2.7.8.8
   CDP-1,2-didodecanoylglycerol + L-Serine → CMP + H+ + Phosphatidylserine (didodecanoyl, n-C12:0)  (cytosol)
   Genes: k141_259_9 or k141_413_45
   MetaNetX MNXR103266

21. Phosphatidylserine decarboxylase (n-C12:0) (PSD120), EC 4.1.1.65
   H+ + Phosphatidylserine (didodecanoyl, n-C12:0) → CO2 + Phosphatidylethanolamine (didodecanoyl, n-C12:0)  (cytosol)
   Genes: k141_259_10 or k141_267_26
   MetaNetX MNXR103229

22. Acylphosphatase (C12:0) (APH120)
   Dodecanoly-phosphate (n-C12:0) + H2O → Dodecanoate (n-C12:0) + 2 H+ + Phosphate  (cytosol)
   Genes: k141_78_66
   MetaNetX MNXR95876

23. 2-acyl-glycerophospho-ethanolamine acyltransferase (n-C12:0) (2AGPEAT120)
   2-Acyl-sn-glycero-3-phosphoethanolamine (n-C12:0) + ATP + Dodecanoate (n-C12:0) → AMP + Phosphatidylethanolamine (didodecanoyl, n-C12:0) + Diphosphate  (cytosol)
   Genes: k141_526_10 or k141_86_176
   MetaNetX MNXR94757

24. 2-acyl-glycerophospho-glycerol acyltransferase (n-C12:0) (2AGPGAT120)
   2-Acyl-sn-glycero-3-phosphoglycerol (n-C12:0) + ATP + Dodecanoate (n-C12:0) → AMP + Phosphatidylglycerol (didodecanoyl, n-C12:0) + Diphosphate  (cytosol)
   Genes: k141_526_10 or k141_86_176
   MetaNetX MNXR94771

25. Acyl-(acyl carrier protein):phosphate acyltransferase (C14:1) (ACPPAT141)
   H+ + Phosphate + Cis-tetradec-7-enoyl-[acyl-carrier protein] (n-C14:1) → Acyl carrier protein + Tetradecanoyl-phosphate (n-C14:1)  (cytosol)
   Genes: k141_654_66 or (k141_654_62 and k141_654_66)
   MetaNetX MNXR95397

26. Acyl-phosphate:glycerol-3-phosphate acyltransferase (C14:1) (APG3PAT141)
   Glycerol 3-phosphate + Tetradecanoyl-phosphate (n-C14:1) → 1-tetradec-7-enoyl-sn-glycerol 3-phosphate + H+ + Phosphate  (cytosol)
   Genes: k141_378_200
   MetaNetX MNXR95871

27. 1-tetradec-7-enoyl-sn-glycerol 3-phosphate O-acyltransferase (n-C14:1) (AGPAT141), EC 2.3.1.51
   1-tetradec-7-enoyl-sn-glycerol 3-phosphate + Cis-tetradec-7-enoyl-[acyl-carrier protein] (n-C14:1) → Acyl carrier protein + 1,2-ditetradec-7-enoyl-sn-glycerol 3-phosphate  (cytosol)
   Genes: k141_378_243
   MetaNetX MNXR95560

28. CDP-diacylglycerol synthetase (n-C14:1) (DASYN141), EC 2.7.7.41
   CTP + H+ + 1,2-ditetradec-7-enoyl-sn-glycerol 3-phosphate → CDP-1,2-ditetradec-7-enoylglycerol + Diphosphate  (cytosol)
   Genes: k141_507_35 or k141_5_18
   MetaNetX MNXR97156

29. CDP-Diacylglycerol pyrophostatase (n-C14:1) (CDAPPA141), EC 3.6.1.26
   CDP-1,2-ditetradec-7-enoylglycerol + H2O → CMP + 2 H+ + 1,2-ditetradec-7-enoyl-sn-glycerol 3-phosphate  (cytosol)
   Genes: k141_231_70
   MetaNetX MNXR96502

30. Phosphatidate phosphatase (n-C14:1) (PAPA141)
   H2O + 1,2-ditetradec-7-enoyl-sn-glycerol 3-phosphate → 1,2-Diacyl-sn-glycerol (ditetradec-7-enoyl, n-C14:1) + Phosphate  (cytosol)
   Genes: k141_410_64
   MetaNetX MNXR102349

31. Diacylglycerol kinase (n-C14:1) (DAGK141)
   1,2-Diacyl-sn-glycerol (ditetradec-7-enoyl, n-C14:1) + ATP → ADP + H+ + 1,2-ditetradec-7-enoyl-sn-glycerol 3-phosphate  (cytosol)
   Genes: k141_409_96 or k141_682_8
   MetaNetX MNXR97093

32. Phosphatidylglycerol synthase (n-C14:1) (PGSA141)
   CDP-1,2-ditetradec-7-enoylglycerol + Glycerol 3-phosphate → CMP + H+ + Phosphatidylglycerophosphate (ditetradec-7-enoyl, n-C14:1)  (cytosol)
   Genes: k141_83_9
   MetaNetX MNXR102591

33. Phosphatidylglycerol phosphate phosphatase (n-C14:1) (PGPP141)
   H2O + Phosphatidylglycerophosphate (ditetradec-7-enoyl, n-C14:1) → Phosphatidylglycerol (ditetradec-7-enoyl, n-C14:1) + Phosphate  (cytosol)
   Genes: k141_410_64 or k141_573_30
   MetaNetX MNXR102562

34. Phosphatidylserine syntase (n-C14:1) (PSSA141)
   CDP-1,2-ditetradec-7-enoylglycerol + L-Serine → CMP + H+ + Phosphatidylserine (ditetradec-7-enoyl, n-C14:1)  (cytosol)
   Genes: k141_413_45
   MetaNetX MNXR103268

35. Phosphatidylserine decarboxylase (n-C14:1) (PSD141)
   H+ + Phosphatidylserine (ditetradec-7-enoyl, n-C14:1) → CO2 + Phosphatidylethanolamine (ditetradec-7-enoyl, n-C14:1)  (cytosol)
   Genes: k141_259_10 or k141_267_26
   MetaNetX MNXR103231

36. Acylphosphatase (C14:1) (APH141)
   H2O + Tetradecanoyl-phosphate (n-C14:1) → 2 H+ + Phosphate + Tetradecenoate (n-C14:1)  (cytosol)
   Genes: k141_78_66
   MetaNetX MNXR95878

37. 2-acyl-glycerophospho-ethanolamine acyltransferase (n-C14:1) (2AGPEAT141)
   2-Acyl-sn-glycero-3-phosphoethanolamine (n-C14:1) + ATP + Tetradecenoate (n-C14:1) → AMP + Phosphatidylethanolamine (ditetradec-7-enoyl, n-C14:1) + Diphosphate  (cytosol)
   Genes: k141_526_10 or k141_86_176
   MetaNetX MNXR94759

38. 2-acyl-glycerophospho-glycerol acyltransferase (n-C14:1) (2AGPGAT141)
   2-Acyl-sn-glycero-3-phosphoglycerol (n-C14:1) + ATP + Tetradecenoate (n-C14:1) → AMP + Phosphatidylglycerol (ditetradec-7-enoyl, n-C14:1) + Diphosphate  (cytosol)
   Genes: k141_526_10 or k141_86_176
   MetaNetX MNXR94773

39. Acyl-(acyl carrier protein):phosphate acyltransferase (C16:1) (ACPPAT161)
   H+ + Cis-hexadec-9-enoyl-[acyl-carrier protein] (n-C16:1) + Phosphate → Acyl carrier protein + Hexadecanoyl-phosphate (n-C16:1)  (cytosol)
   Genes: k141_654_66 or (k141_654_62 and k141_654_66)
   MetaNetX MNXR95399

40. Acyl-phosphate:glycerol-3-phosphate acyltransferase (C16:1) (APG3PAT161)
   Glycerol 3-phosphate + Hexadecanoyl-phosphate (n-C16:1) → 1-hexadec-9-enoyl-sn-glycerol 3-phosphate + H+ + Phosphate  (cytosol)
   Genes: k141_378_200
   MetaNetX MNXR95873

41. 1-hexadec-7-enoyl-sn-glycerol 3-phosphate O-acyltransferase (n-C16:1) (AGPAT161), EC 2.3.1.51
   1-hexadec-9-enoyl-sn-glycerol 3-phosphate + Cis-hexadec-9-enoyl-[acyl-carrier protein] (n-C16:1) → Acyl carrier protein + 1,2-dihexadec-9-enoyl-sn-glycerol 3-phosphate  (cytosol)
   Genes: k141_206_16 or k141_378_243
   MetaNetX MNXR95564

42. CDP-diacylglycerol synthetase (n-C16:1) (DASYN161), EC 2.7.7.41
   CTP + H+ + 1,2-dihexadec-9-enoyl-sn-glycerol 3-phosphate → CDP-1,2-dihexadec-9-enoylglycerol + Diphosphate  (cytosol)
   Genes: k141_507_35 or k141_5_18
   MetaNetX MNXR97159

43. CDP-Diacylglycerol pyrophostatase (n-C16:1) (CDAPPA161), EC 3.6.1.26
   CDP-1,2-dihexadec-9-enoylglycerol + H2O → CMP + 2 H+ + 1,2-dihexadec-9-enoyl-sn-glycerol 3-phosphate  (cytosol)
   Genes: k141_231_70
   MetaNetX MNXR96505

44. Phosphatidate phosphatase (n-C16:1) (PAPA161)
   H2O + 1,2-dihexadec-9-enoyl-sn-glycerol 3-phosphate → 1,2-Diacyl-sn-glycerol (dihexadec-9-enoyl, n-C16:1) + Phosphate  (cytosol)
   Genes: k141_410_64
   MetaNetX MNXR102353

45. Diacylglycerol kinase (n-C16:1) (DAGK161)
   1,2-Diacyl-sn-glycerol (dihexadec-9-enoyl, n-C16:1) + ATP → ADP + H+ + 1,2-dihexadec-9-enoyl-sn-glycerol 3-phosphate  (cytosol)
   Genes: k141_104_10 or k141_409_96 or k141_682_8
   MetaNetX MNXR97097

46. Phosphatidylglycerol synthase (n-C16:1) (PGSA161), EC 2.7.8.5
   CDP-1,2-dihexadec-9-enoylglycerol + Glycerol 3-phosphate → CMP + H+ + Phosphatidylglycerophosphate (dihexadec-9-enoyl, n-C16:1)  (cytosol)
   Genes: k141_83_9
   MetaNetX MNXR102594

47. Phosphatidylglycerol phosphate phosphatase (n-C16:1) (PGPP161), EC 3.1.3.27
   H2O + Phosphatidylglycerophosphate (dihexadec-9-enoyl, n-C16:1) → Phosphatidylglycerol (dihexadec-9-enoyl, n-C16:1) + Phosphate  (cytosol)
   Genes: k141_410_64 or k141_573_30
   MetaNetX MNXR102565

48. Phosphatidylserine syntase (n-C16:1) (PSSA161), EC 2.7.8.8
   CDP-1,2-dihexadec-9-enoylglycerol + L-Serine → CMP + H+ + Phosphatidylserine (dihexadec-9-enoyl, n-C16:1)  (cytosol)
   Genes: k141_259_9 or k141_413_45
   MetaNetX MNXR103270

49. Phosphatidylserine decarboxylase (n-C16:1) (PSD161), EC 4.1.1.65
   H+ + Phosphatidylserine (dihexadec-9-enoyl, n-C16:1) → CO2 + Phosphatidylethanolamine (dihexadec-9enoyl, n-C16:1)  (cytosol)
   Genes: k141_259_10 or k141_267_26
   MetaNetX MNXR103233

50. Acylphosphatase (C16:1) (APH161)
   H2O + Hexadecanoyl-phosphate (n-C16:1) → 2 H+ + Hexadecenoate (n-C16:1) + Phosphate  (cytosol)
   Genes: k141_78_66
   MetaNetX MNXR95880

51. 2-acyl-glycerophospho-ethanolamine acyltransferase (n-C16:1) (2AGPEAT161)
   2-Acyl-sn-glycero-3-phosphoethanolamine (n-C16:1) + ATP + Hexadecenoate (n-C16:1) → AMP + Phosphatidylethanolamine (dihexadec-9enoyl, n-C16:1) + Diphosphate  (cytosol)
   Genes: k141_526_10 or k141_86_176
   MetaNetX MNXR94761

52. 2-acyl-glycerophospho-glycerol acyltransferase (n-C16:1) (2AGPGAT161)
   2-Acyl-sn-glycero-3-phosphoglycerol (n-C16:1) + ATP + Hexadecenoate (n-C16:1) → AMP + Phosphatidylglycerol (dihexadec-9-enoyl, n-C16:1) + Diphosphate  (cytosol)
   Genes: k141_526_10 or k141_86_176
   MetaNetX MNXR94775

53. Aldose reductase (acetol) (ALR4x)
   Acetol cytosol + H+ + NADH → (R)-Propane-1,2-diol + NAD+  (cytosol)
   Genes: k141_604_22
   MetaNetX MNXR95790

54. Glycerophosphodiester phosphodiesterase (Glycerophosphocholine) (GPDDA1), EC 3.1.4.2, 3.1.4.46
   Sn-Glycero-3-phosphocholine + H2O → Choline + Glycerol 3-phosphate + H+  (cytosol)
   Genes: k141_230_112 or k141_45_13
   Rhea 16061, 16062; KEGG R01030; MetaNetX MNXR100410

55. Glycerol-3-phosphate acyltransferase (C12:0) (G3PAT120), EC 2.3.1.15
   Dodecanoyl-ACP (n-C12:0ACP) + Glycerol 3-phosphate → 1-dodecanoyl-sn-glycerol 3-phosphate + Acyl carrier protein  (cytosol)
   Genes: k141_409_97 or k141_654_66 or (k141_409_97 and k141_654_62)
   MetaNetX MNXR99854

56. Glycerol-3-phosphate acyltransferase (C14:1) (G3PAT141), EC 2.3.1.15
   Glycerol 3-phosphate + Cis-tetradec-7-enoyl-[acyl-carrier protein] (n-C14:1) → 1-tetradec-7-enoyl-sn-glycerol 3-phosphate + Acyl carrier protein  (cytosol)
   Genes: k141_409_97 or (k141_409_97 and k141_654_62)
   MetaNetX MNXR99856

57. Glycerol-3-phosphate acyltransferase (C16:1) (G3PAT161), EC 2.3.1.15
   Glycerol 3-phosphate + Cis-hexadec-9-enoyl-[acyl-carrier protein] (n-C16:1) → 1-hexadec-9-enoyl-sn-glycerol 3-phosphate + Acyl carrier protein  (cytosol)
   Genes: k141_409_97 or k141_654_66 or (k141_409_97 and k141_654_62)
   MetaNetX MNXR99859

58. Glycerol 3 phosphate dehydrogenase  NAD (G3PD1ir), EC 1.1.1.8, 1.1.1.94
   Dihydroxyacetone phosphate + H+ + NADH ⇌ Glycerol 3-phosphate + NAD+  (cytosol)
   Genes: k141_213_3 or k141_559_53
   Rhea 11092, 11093; KEGG R00842; MetaNetX MNXR99876

59. Glycerol 3 phosphate dehydrogenase  menaquinone 7 (G3PD4)
   Glycerol 3-phosphate + Menaquinone 7 → Dihydroxyacetone phosphate + Menaquinol 7  (cytosol)
   Genes: k141_230_83
   MetaNetX MNXR99879

60. Phosphatidylglycerol synthase (n-C14:0) (PGSA140)
   CDP-1,2-ditetradecanoylglycerol + Glycerol 3-phosphate → CMP + H+ + Phosphatidylglycerophosphate (ditetradecanoyl, n-C14:0)  (cytosol)
   Genes: k141_83_9
   MetaNetX MNXR102590

61. Phosphatidylglycerol phosphate phosphatase (n-C14:0) (PGPP140)
   H2O + Phosphatidylglycerophosphate (ditetradecanoyl, n-C14:0) → Phosphatidylglycerol (ditetradecanoyl, n-C14:0) + Phosphate  (cytosol)
   Genes: k141_410_64 or k141_573_30
   MetaNetX MNXR102561

62. Phosphatidylglycerol synthase (n-C16:0) (PGSA160), EC 2.7.8.5
   CDP-1,2-dihexadecanoylglycerol + Glycerol 3-phosphate → CMP + H+ + Phosphatidylglycerophosphate (dihexadecanoyl, n-C16:0)  (cytosol)
   Genes: k141_83_9
   MetaNetX MNXR102592

63. Phosphatidylglycerol phosphate phosphatase (n-C16:0) (PGPP160), EC 3.1.3.27
   H2O + Phosphatidylglycerophosphate (dihexadecanoyl, n-C16:0) → Phosphatidylglycerol (dihexadecanoyl, n-C16:0) + Phosphate  (cytosol)
   Genes: k141_410_64 or k141_573_30
   MetaNetX MNXR102563

64. Phosphatidylglycerol synthase (n-C18:0) (PGSA180), EC 2.7.8.5
   CDP-1,2-dioctadecanoylglycerol + Glycerol 3-phosphate → CMP + H+ + Phosphatidylglycerophosphate (dioctadecanoyl, n-C18:0)  (cytosol)
   Genes: k141_83_9
   MetaNetX MNXR102595

65. Phosphatidylglycerol phosphate phosphatase (n-C18:0) (PGPP180), EC 3.1.3.27
   H2O + Phosphatidylglycerophosphate (dioctadecanoyl, n-C18:0) → Phosphatidylglycerol (dioctadecanoyl, n-C18:0) + Phosphate  (cytosol)
   Genes: k141_410_64 or k141_573_30
   MetaNetX MNXR102566

66. Phosphatidylglycerol synthase (n-C18:1) (PGSA181), EC 2.7.8.5
   CDP-1,2-dioctadec-11-enoylglycerol + Glycerol 3-phosphate → CMP + H+ + Phosphatidylglycerophosphate (dioctadec-11-enoyl, n-C18:1)  (cytosol)
   Genes: k141_83_9
   MetaNetX MNXR102596

67. Phosphatidylglycerol phosphate phosphatase (n-C18:1) (PGPP181), EC 3.1.3.27
   H2O + Phosphatidylglycerophosphate (dioctadec-11-enoyl, n-C18:1) → Phosphatidylglycerol (dioctadec-11-enoyl, n-C18:1) + Phosphate  (cytosol)
   Genes: k141_410_64 or k141_573_30
   MetaNetX MNXR102567

68. Glycerophosphodiester phosphodiesterase (Glycerophosphocholine) (GPDDA1pp), EC 3.1.4.2, 3.1.4.46
   Sn-Glycero-3-phosphocholine + H2O → Choline + Glycerol 3-phosphate + H+  (periplasm)
   Genes: k141_45_13
   Rhea 16061, 16062; KEGG R01030; MetaNetX MNXR100410

69. Glycerophosphodiester phosphodiesterase (Glycerophosphoserine) (GPDDA3), EC 3.1.4.46
   Glycerophosphoserine + H2O → Glycerol 3-phosphate + H+ + L-Serine  (cytosol)
   Genes: k141_230_112 or k141_45_13
   Rhea 29875, 29876; MetaNetX MNXR100412

70. Glycerophosphodiester phosphodiesterase (Glycerophosphoserine) (GPDDA3pp), EC 3.1.4.46
   Glycerophosphoserine + H2O → Glycerol 3-phosphate + H+ + L-Serine  (periplasm)
   Genes: k141_45_13
   Rhea 29875, 29876; MetaNetX MNXR100412

71. Glycerophosphodiester phosphodiesterase (Glycerophosphoinositol) (GPDDA5), EC 3.1.4.44
   Sn-Glycero-3-phospho-1-inositol + H2O → Glycerol 3-phosphate + H+ + Myo-Inositol  (cytosol)
   Genes: k141_230_112 or k141_45_13
   Rhea 16501, 16502; KEGG R01193; MetaNetX MNXR100414

72. Glycerophosphodiester phosphodiesterase (Glycerophosphoinositol) (GPDDA5pp), EC 3.1.4.44
   Sn-Glycero-3-phospho-1-inositol + H2O → Glycerol 3-phosphate + H+ + Myo-Inositol  (periplasm)
   Genes: k141_45_13
   Rhea 16501, 16502; KEGG R01193; MetaNetX MNXR100414

73. Lysophospholipase L2 (2-acylglycerophosphotidate, n-C12:0) (LPLIPAL2A120), EC 3.1.1.5
   2-dodecanoyl-sn-glycerol 3-phosphate + H2O → Dodecanoate (n-C12:0) + Glycerol 3-phosphate + 2 H+  (cytosol)
   Genes: k141_322_60
   MetaNetX MNXR101162

74. Lysophospholipase L2 (2-acylglycerophosphotidate, n-C14:1) (LPLIPAL2A141), EC 3.1.1.5
   2-tetradec-7-enoyl-sn-glycerol 3-phosphate + H2O → Glycerol 3-phosphate + 2 H+ + Tetradecenoate (n-C14:1)  (cytosol)
   Genes: k141_322_60
   MetaNetX MNXR101164

75. Lysophospholipase L2 (2-acylglycerophosphotidate, n-C16:1) (LPLIPAL2A161)
   2-hexadec-9-enoyl-sn-glycerol 3-phosphate + H2O → Glycerol 3-phosphate + 2 H+ + Hexadecenoate (n-C16:1)  (cytosol)
   Genes: k141_322_60
   MetaNetX MNXR101166

76. Lysophospholipase L2 (2-acylglycerophosphoethanolamine, n-C12:0) (LPLIPAL2E120)
   2-Acyl-sn-glycero-3-phosphoethanolamine (n-C12:0) + H2O → Dodecanoate (n-C12:0) + Sn-Glycero-3-phosphoethanolamine + H+  (cytosol)
   Genes: k141_322_60
   MetaNetX MNXR101183

77. Glycerophosphodiester phosphodiesterase (Glycerophosphoethanolamine) (GPDDA2), EC 3.1.4.2, 3.1.4.46
   Sn-Glycero-3-phosphoethanolamine + H2O → Ethanolamine + Glycerol 3-phosphate + H+  (cytosol)
   Genes: k141_230_112 or k141_45_13
   Rhea 29319, 29320; KEGG R01470; MetaNetX MNXR100411

78. Lysophospholipase L2 (2-acylglycerophosphoethanolamine, n-C14:1) (LPLIPAL2E141)
   2-Acyl-sn-glycero-3-phosphoethanolamine (n-C14:1) + H2O → Sn-Glycero-3-phosphoethanolamine + H+ + Tetradecenoate (n-C14:1)  (cytosol)
   Genes: k141_322_60
   MetaNetX MNXR101185

79. Lysophospholipase L2 (2-acylglycerophosphoethanolamine, n-C16:1) (LPLIPAL2E161)
   2-Acyl-sn-glycero-3-phosphoethanolamine (n-C16:1) + H2O → Sn-Glycero-3-phosphoethanolamine + H+ + Hexadecenoate (n-C16:1)  (cytosol)
   Genes: k141_322_60
   MetaNetX MNXR101187

80. Lysophospholipase L2 (2-acylglycerophosphoglycerol, n-C12:0) (LPLIPAL2G120)
   2-Acyl-sn-glycero-3-phosphoglycerol (n-C12:0) + H2O → Dodecanoate (n-C12:0) + Glycerophosphoglycerol + H+  (cytosol)
   Genes: k141_322_60
   MetaNetX MNXR101190

81. Glycerophosphodiester phosphodiesterase (Glycerophosphoglycerol) (GPDDA4), EC 3.1.4.46
   Glycerophosphoglycerol + H2O → Glycerol 3-phosphate + Glycerol + H+  (cytosol)
   Genes: k141_230_112 or k141_45_13
   MetaNetX MNXR100413